KB1 (AGStecher/OMM12-Resource): S-methyl-5-thio-alpha-D-ribose 1-phosphate degradation III
Organism: Enterococcus faecalis
3 reactions and 3 genes.

1. O-acetyl-L-homoserine:methanethiol 3-amino-3-carboxypropyltransferase, EC 2.5.1.49
   MTTL + O-Acetyl-L-homoserine -> H+ + L-Methionine + Acetate  (cytosol)
   Genes: QQR12972_1
   KEGG R00651; MetaNetX MNXR95634

2. O-acetyl-L-homoserine:hydrogen sulfide S-(3-amino-3-carboxypropyl)transferase, EC 2.5.1.49
   O-Acetyl-L-homoserine + H2S -> Acetate + Homocysteine  (cytosol)
   Genes: QQR12972_1
   KEGG R01287; MetaNetX MNXR95631

3. O3-acetyl-L-serine:thiosulfate 2-amino-2-carboxyethyltransferase (reducing, L-cysteine-forming), EC 2.5.1.47
   O-Acetyl-L-serine + H2S2O3 + trdrd -> H+ + Acetate + L-Cysteine + Sulfite + trdox  (cytosol)
   Genes: QQR12205_1 or QQR12972_1 or QQR12973_1
   KEGG R04859; MetaNetX MNXR95636

Genes: QQR12972_1, QQR12205_1, QQR12973_1